A KEGG organism pathway
Organism: Aquimarina sp. AD1 (Prokaryotes > Bacteria > Bacteroidota > Aquimarina)
Derived from the reference map by orthology, which does not show that the pathway is active here.

[Reaction sequence 1 (genes listed for only part of it)]
Step 1: L-Tryptophan => L-Formylkynurenine. L-Tryptophan + Oxygen <=> L-Formylkynurenine (R00678, EC 1.13.11.11). Catalysed by tryptophan 2,3-dioxygenase: D1815_15515.
Step 2: L-Formylkynurenine => L-Kynurenine. Reaction R01959. No gene is listed for this step.
Step 3: L-Kynurenine => 3-Hydroxy-L-kynurenine. L-Kynurenine + Oxygen + NADPH + H+ <=> 3-Hydroxy-L-kynurenine + NADP+ + H2O (R01960, EC 1.14.13.9). Catalysed by kynurenine 3-monooxygenase: D1815_22155.
Step 4: 3-Hydroxy-L-kynurenine => 3-Hydroxyanthranilate. 3-Hydroxy-L-kynurenine + H2O <=> 3-Hydroxyanthranilate + L-Alanine (R02668, EC 3.7.1.3). Catalysed by kynureninase: kynU (D1815_22090).
Step 5: 3-Hydroxyanthranilate => 2-Amino-3-carboxymuconate semialdehyde. 3-Hydroxyanthranilate + Oxygen <=> 2-Amino-3-carboxymuconate semialdehyde (R02665, EC 1.13.11.6). Catalysed by 3-hydroxyanthranilate 3,4-dioxygenase: D1815_17220.
Step 6: 2-Amino-3-carboxymuconate semialdehyde => 2-Aminomuconate semialdehyde. Reaction R04323. No gene is listed for this step.
Step 7: 2-Aminomuconate semialdehyde => 2-Aminomuconate. Reaction R03889. No gene is listed for this step.

[Further reactions]
5-Hydroxy-L-tryptophan => Serotonin. 5-Hydroxy-L-tryptophan <=> Serotonin + CO2 (R02701, EC 4.1.1.28). Catalysed by aromatic-L-amino-acid/L-tryptophan decarboxylase: D1815_19700.
L-Tryptophan => Tryptamine. L-Tryptophan <=> Tryptamine + CO2 (R00685, EC 4.1.1.105, 4.1.1.28). Catalysed by aromatic-L-amino-acid/L-tryptophan decarboxylase: D1815_19700.
3-Hydroxyanthranilate => Cinnavalininate. 2 3-Hydroxyanthranilate + 4 Oxygen <=> Cinnavalininate + 2 Superoxide + 2 Hydrogen peroxide + 2 H+ (R02670, EC 1.11.1.21). Catalysed by catalase-peroxidase: katG (D1815_04040).
Indole-3-acetaldehyde => Indole-3-acetate. Indole-3-acetaldehyde + NAD+ + H2O <=> Indole-3-acetate + NADH + H+ (R02678, EC 1.2.1.3). Catalysed by aldehyde dehydrogenase (NAD+): D1815_22160.
Indolepyruvate => Indole-3-acetate. Indolepyruvate + NADPH + H+ + Oxygen <=> Indole-3-acetate + NADP+ + H2O + CO2 (R10181, EC 1.14.13.168). Catalysed by indole-3-pyruvate monooxygenase: D1815_06030.
(Indol-3-yl)acetamide => Indole-3-acetate. (Indol-3-yl)acetamide + H2O <=> Indole-3-acetate + Ammonia (R03096, EC 3.5.1.4). Catalysed by amidase: D1815_10165.
3-Indoleacetonitrile => Indole-3-acetate. 3-Indoleacetonitrile + 2 H2O <=> Indole-3-acetate + Ammonia (R03093, EC 3.5.5.1). Catalysed by nitrilase: D1815_14490.
L-Formylkynurenine => Formylanthranilate. L-Formylkynurenine + H2O <=> Formylanthranilate + L-Alanine (R03936, EC 3.7.1.3). Catalysed by kynureninase: kynU.
L-Kynurenine => Anthranilate. L-Kynurenine + H2O <=> Anthranilate + L-Alanine (R00987, EC 3.7.1.3). Catalysed by kynureninase: kynU.
2-Oxoadipate => Glutaryl-CoA. 2-Oxoadipate + CoA + NAD+ <=> Glutaryl-CoA + CO2 + NADH + H+ (R01933, EC 1.2.1.-). Catalysed by dihydrolipoyl dehydrogenase: lpdA (D1815_03395), lpdA (D1815_06120); 2-oxoglutarate dehydrogenase E2 component (dihydrolipoamide succinyltransferase): D1815_10290, D1815_13210, D1815_18865.
Glutaryl-CoA => Crotonoyl-CoA. Glutaryl-CoA + Electron-transferring flavoprotein <=> Crotonoyl-CoA + Reduced electron-transferring flavoprotein + CO2 (R02488, EC 1.3.8.6). Catalysed by glutaryl-CoA dehydrogenase: D1815_14545.
Acetoacetyl-CoA => Acetyl-CoA. 2 Acetyl-CoA <=> CoA + Acetoacetyl-CoA (R00238, EC 2.3.1.9). Catalysed by acetyl-CoA C-acetyltransferase: D1815_05945.
5-Hydroxykynurenine => 5-Hydroxykynurenamine. 5-Hydroxykynurenamine + CO2 <=> 5-Hydroxykynurenine (R04909, EC 4.1.1.28). Catalysed by aromatic-L-amino-acid/L-tryptophan decarboxylase: D1815_19700.
5-Hydroxyindoleacetaldehyde => 5-Hydroxyindoleacetate. 5-Hydroxyindoleacetaldehyde + NAD+ + H2O <=> 5-Hydroxyindoleacetate + H+ + NADH (R04903, EC 1.2.1.3). Catalysed by aldehyde dehydrogenase (NAD+): D1815_22160.

This pathway is Tryptophan metabolism - Aquimarina sp. AD1.
KEGG pathway aqa00380
Class: Metabolism > Amino acid metabolism
